Arginine biosynthesis - Escherichia coli O25b:K100:H4-ST131 EC958 (UPEC)
KEGG pathway ecos00220
Organism: Escherichia coli O25b:K100:H4-ST131 EC958 (UPEC) (Prokaryotes > Bacteria > Enterobacteria > Escherichia)
Derived from the reference map by orthology, which does not show that the pathway is active here.
Class: Metabolism > Amino acid metabolism

Ornithine biosynthesis, glutamate => ornithine (module M00028, complete in this genome)
Step 1: L-Glutamate => N-Acetyl-L-glutamate. Acetyl-CoA + L-Glutamate <=> CoA + N-Acetyl-L-glutamate (R00259, EC 2.3.1.1). Catalysed by amino-acid N-acetyltransferase: argA (EC958_5044).
Step 2: N-Acetyl-L-glutamate => N-Acetyl-L-glutamate 5-phosphate. ATP + N-Acetyl-L-glutamate <=> ADP + N-Acetyl-L-glutamate 5-phosphate (R02649, EC 2.7.2.8). Catalysed by acetylglutamate kinase: argB (EC958_4445).
Step 3: N-Acetyl-L-glutamate 5-phosphate => N-Acetyl-L-glutamate 5-semialdehyde. N-Acetyl-L-glutamate 5-semialdehyde + Orthophosphate + NADP+ <=> N-Acetyl-L-glutamate 5-phosphate + NADPH + H+ (R03443, EC 1.2.1.38). Catalysed by N-acetyl-gamma-glutamyl-phosphate reductase: argC (EC958_4444).
Step 4: N-Acetyl-L-glutamate 5-semialdehyde => N-Acetylornithine. N-Acetylornithine + 2-Oxoglutarate <=> N-Acetyl-L-glutamate 5-semialdehyde + L-Glutamate (R02283, EC 2.6.1.11). Catalysed by acetylornithine/N-succinyldiaminopimelate aminotransferase: argD (EC958_3756).
Step 5: N-Acetylornithine => L-Ornithine. N-Acetylornithine + H2O <=> Acetate + L-Ornithine (R00669, EC 3.5.1.16). Catalysed by acetylornithine deacetylase: argE (EC958_4443).

Arginine biosynthesis, ornithine => arginine (module M00844, complete in this genome)
Step 1: Carbamoyl phosphate + L-Ornithine => L-Citrulline. Carbamoyl phosphate + L-Ornithine <=> Orthophosphate + L-Citrulline (R01398, EC 2.1.3.3). Catalysed by ornithine carbamoyltransferase: argI (EC958_4748).
Step 2: L-Citrulline + L-Aspartate => N-(L-Arginino)succinate. ATP + L-Citrulline + L-Aspartate <=> AMP + Diphosphate + N-(L-Arginino)succinate (R01954, EC 6.3.4.5). Catalysed by argininosuccinate synthase: argG (EC958_3573).
Step 3: N-(L-Arginino)succinate => L-Arginine + Fumarate. N-(L-Arginino)succinate <=> Fumarate + L-Arginine (R01086, EC 4.3.2.1). Catalysed by argininosuccinate lyase: argH (EC958_4446).

Ornithine-ammonia cycle (module M00978, partly present)
Step 1: Ammonia => L-Glutamine. ATP + L-Glutamate + Ammonia <=> ADP + Orthophosphate + L-Glutamine (R00253, EC 6.3.1.2). Catalysed by glutamine synthetase: glnA (EC958_4348).
Step 2: L-Glutamine => Carbamoyl phosphate. 2 ATP + L-Glutamine + HCO3- + H2O <=> 2 ADP + Orthophosphate + L-Glutamate + Carbamoyl phosphate (R00575, EC 6.3.5.5). Catalysed by carbamoyl-phosphate synthase large subunit: carB (EC958_0166); carbamoyl-phosphate synthase small subunit: carA (EC958_0165).
Step 3: Carbamoyl phosphate => L-Citrulline. Reaction R01398 (argI), as in step 1 of module M00844.
Step 4: L-Citrulline => N-(L-Arginino)succinate. Reaction R01954 (argG), as in step 2 of module M00844.
Step 5: N-(L-Arginino)succinate => L-Arginine. Reaction R01086 (argH), as in step 3 of module M00844.
Step 6: L-Arginine => CO2 + Ammonia. Reaction R13308. No gene is listed for this step.

Further reactions
* N-Acetyl-L-citrulline => L-Citrulline. N-Acetyl-L-citrulline + H2O <=> Acetate + L-Citrulline (R09107, EC 3.5.1.16). Catalysed by acetylornithine deacetylase: argE.
* Ammonia <=> Carbamoyl phosphate. ATP + Ammonia + HCO3- <=> ADP + Carbamoyl phosphate + H2O (R00150, EC 2.7.2.2). Catalysed by carbamate kinase: yahI (EC958_0474), arcC (EC958_0659), yqeA (EC958_3155), EC958_4301.
* L-Glutamate <=> Ammonia. L-Glutamate + NADP+ + H2O <=> 2-Oxoglutarate + Ammonia + NADPH + H+ (R00248, EC 1.4.1.4). Catalysed by glutamate dehydrogenase (NADP+): gdhA (EC958_1982).
* L-Glutamine => Ammonia. L-Glutamine + H2O <=> L-Glutamate + Ammonia (R00256, EC 3.5.1.2, 6.3.5.5). Catalysed by glutaminase: ybaS (EC958_0626), yneH (EC958_1780); carbamoyl-phosphate synthase large subunit: carB; carbamoyl-phosphate synthase small subunit: carA.
* 2-Oxoglutarate => L-Glutamate. L-Alanine + 2-Oxoglutarate <=> Pyruvate + L-Glutamate (R00258, EC 2.6.1.2). Catalysed by alanine-synthesizing transaminase: EC958_2625.
* 2-Oxoglutarate => L-Glutamate. L-Aspartate + 2-Oxoglutarate <=> Oxaloacetate + L-Glutamate (R00355, EC 2.6.1.1). Catalysed by aspartate aminotransferase: aspC (EC958_1139).

Modules complete in this genome
* Ornithine biosynthesis, glutamate => ornithine (M00028)
* Arginine biosynthesis, ornithine => arginine (M00844)
